Propanoate metabolism in Spiribacter salinus M19-40
Subsystem of KBase model GCF_000319575.2, a genome-scale metabolic model of Spiribacter salinus M19-40. It holds 7 reactions and 6 genes.
The model file names no subsystems; reactions are grouped by the subsystem or pathway that their identifiers have in BiGG, VMH, KEGG or MetaCyc, so a group may be only a fragment of its pathway.

1. 2-Methyl-3-oxopropanoate:NAD+ oxidoreductase (CoA-propanoylating), EC 1.2.1.27
   NAD + CoA + 3-Oxo-2-methylpropanoate <-> NADH + CO2 + Propionyl-CoA  (cytosol)
   Genes: SPISAL_RS08230

2. propanoyl-CoA:oxaloacetate C-propanoyltransferase (thioester-hydrolysing, 1-carboxyethyl-forming), EC 2.3.3.5, 4.1.3.31
   H2O + Oxaloacetate + Propionyl-CoA -> CoA + H+ + 2-Methylcitrate  (cytosol)
   Genes: SPISAL_RS00385

3. 2-Hydroxybutane-1,2,3-tricarboxylate hydro-lyase, EC 4.2.1.79
   2-Methylcitrate <-> H2O + cis-2-Methylaconitate  (cytosol)
   Genes: SPISAL_RS00390

4. Propanoate:CoA ligase (ADP-forming), EC 6.2.1.13
   ATP + CoA + Propionate <-> ADP + Phosphate + Propionyl-CoA  (cytosol)
   Genes: SPISAL_RS03285 and SPISAL_RS05260

5. (2S,3R)-3-hydroxybutane-1,2,3-tricarboxylate pyruvate-lyase (succinate-forming), EC 4.1.3.30
   Methylisocitrate <-> Pyruvate + Succinate  (cytosol)
   Genes: SPISAL_RS00460

6. ATP:propanoate adenylyltransferase, EC 6.2.1.1, 6.2.1.17
   PPi + Propionyladenylate -> ATP + Propionate  (cytosol)
   Genes: SPISAL_RS03285 and SPISAL_RS05260

7. Propionyladenylate:CoA propionyltransferase, EC 6.2.1.1, 6.2.1.17
   CoA + Propionyladenylate -> AMP + H+ + Propionyl-CoA  (cytosol)
   Genes: SPISAL_RS03285 and SPISAL_RS05260